One subsystem of 12842 (SBRG/Pseudomonas_putida_GEMs), a genome-scale metabolic model of an organism or community that the file does not name: 19 reactions and 25 genes.
The model file names no subsystems; reactions are grouped by the subsystem or pathway that their identifiers have in BiGG, VMH, KEGG or MetaCyc, so a group may be only a fragment of its pathway.

- D-Erythrose 4-phosphate + H2O + Phosphoenolpyruvate → 2-Dehydro-3-deoxy-D-arabino-heptonate 7-phosphate + Phosphate in the cytosol. 3 deoxy D arabino heptulosonate 7 phosphate synthetase (EC 4.1.2.15), encoded by PP_3080 or PP_2324 or PP_1866.
- 2-Dehydro-3-deoxy-D-arabino-heptonate 7-phosphate → 3-Dehydroquinate + Phosphate in the cytosol. 3 dehydroquinate synthase (EC 4.2.3.4), encoded by PP_5078 or 12633_05198.
- 3-Dehydroquinate → 3-Dehydroshikimate + H2O in the cytosol. 3-dehydroquinate dehydratase, irreversible (EC 4.2.1.10), encoded by PP_2407.
- 3-Dehydroshikimate + H+ + NADPH ⇌ NADP+ + Shikimate in the cytosol. shikimate dehydrogenase (EC 1.1.1.25), encoded by PP_0074 or PP_2406 or PP_3768.
- ATP + Shikimate → ADP + H+ + Shikimate 5-phosphate in the cytosol. shikimate kinase (EC 2.7.1.71), encoded by PP_5079.
- Phosphoenolpyruvate + Shikimate 5-phosphate ⇌ 5-O-(1-Carboxyvinyl)-3-phosphoshikimate + Phosphate in the cytosol. 3 phosphoshikimate 1 carboxyvinyltransferase (EC 2.5.1.19), encoded by PP_1770.
- 5-O-(1-Carboxyvinyl)-3-phosphoshikimate → Chorismate + Phosphate in the cytosol. chorismate synthase (EC 4.2.3.5), encoded by PP_1830 or 12633_01392.
- Chorismate + L-Glutamine → Anthranilate + L-Glutamate + H+ + Pyruvate in the cytosol. anthranilate synthase (EC 4.1.3.27), encoded by (PP_0417 and PP_0420) or 12633_00453. MetaNetX MNXR101017.
- Anthranilate + 5-Phospho-alpha-D-ribose 1-diphosphate → Diphosphate + N-(5-Phospho-D-ribosyl)anthranilate in the cytosol. anthranilate phosphoribosyltransferase (EC 2.4.2.18), encoded by PP_0421.
- N-(5-Phospho-D-ribosyl)anthranilate → 1-(2-Carboxyphenylamino)-1-deoxy-D-ribulose 5-phosphate in the cytosol. phosphoribosylanthranilate isomerase irreversible (EC 5.3.1.24), encoded by PP_1995.
- 1-(2-Carboxyphenylamino)-1-deoxy-D-ribulose 5-phosphate + H+ → C'-(3-Indolyl)-glycerol 3-phosphate + CO2 + H2O in the cytosol. indole 3 glycerol phosphate synthase (EC 4.1.1.48), encoded by PP_0422.
- C'-(3-Indolyl)-glycerol 3-phosphate + L-Serine → Glyceraldehyde 3-phosphate + H2O + L-Tryptophan in the cytosol. tryptophan synthase indoleglycerol phosphate (EC 4.2.1.20), encoded by PP_0082 and PP_0083.
- C'-(3-Indolyl)-glycerol 3-phosphate → Glyceraldehyde 3-phosphate + Indole in the cytosol. tryptophan synthase indoleglycerol phosphate (EC 4.2.1.20), encoded by PP_0082 and PP_0083.
- Indole + L-Serine → H2O + L-Tryptophan in the cytosol. tryptophan synthase indole (EC 4.2.1.20), encoded by PP_0082 and PP_0083.
- 2-Oxoglutarate + L-Phenylalanine ⇌ L-Glutamate + Phenylpyruvate in the cytosol. phenylalanine transaminase (EC 2.6.1.58), encoded by PP_1972 or PP_3590.
- 2-Oxoglutarate + L-Tyrosine ⇌ 3-(4-Hydroxyphenyl)pyruvate + L-Glutamate in the cytosol. tyrosine transaminase (EC 2.6.1.5), encoded by PP_1972 or PP_3590.
- Chorismate → Prephenate in the cytosol. chorismate mutase (EC 5.4.99.5), encoded by PP_1769.
- NAD+ + Prephenate → 3-(4-Hydroxyphenyl)pyruvate + CO2 + NADH in the cytosol. prephenate dehydrogenase (EC 1.3.1.12), encoded by PP_1770.
- H+ + Prephenate → CO2 + H2O + Phenylpyruvate in the cytosol. prephenate dehydratase (EC 4.2.1.51), encoded by PP_1769 or 12633_01339.

Genes: PP_0421, PP_0417, PP_0420, 12633_00453, PP_1769, PP_1830, 12633_01392, PP_3080, PP_2324, PP_1866, PP_5078, 12633_05198, PP_0422, PP_1972, PP_3590, PP_1770, 12633_01339, PP_1995, PP_0074, PP_2406, PP_3768, PP_5079, PP_0082, PP_0083, PP_2407

Subsystem: Tyrosine, Tryptophan, and Phenylalanine Metabolism